Porphyrin and chlorophyll metabolism in Corynebacterium ulcerans 809
Subsystem of Path2Models BMID000000142698, a genome-scale metabolic model of Corynebacterium ulcerans 809. It holds 46 reactions and 32 genes.
The model assigns no subsystems; reactions are grouped by the KEGG pathway of their KEGG reaction, so a group may be only a fragment of its pathway. Arrows are two-way because the pipeline did not curate directions.

1. protoheme IX farnesyltransferase (MNXR55622_i), EC 2.5.1.-
   H2O + heme b + Farnesyl diphosphate <=> diphosphate(3-) + ferroheme o  (intracellular)
   Genes: CULC809_RS06160 [CULC809_01199]
   KEGG R07411

2. R07412 (MNXR2936_i)
   ferroheme o <=> heme a  (intracellular)
   Genes: CULC809_RS06155 [CULC809_01198]
   KEGG R07412

3. L-glutamate:tRNA(Glu) ligase (AMP-forming) (MNXR48752_i), EC 6.1.1.17, 6.1.1.24
   ATP + L-glutamate + tRNA(Glu) <=> diphosphate(3-) + AMP + L-glutamyl-tRNA(Glu)  (intracellular)
   Genes: gluQRS [CULC809_00188] or gltX [CULC809_00952]
   KEGG R05578

4. L-glutamate-semialdehyde: NADP+ oxidoreductase(L-glutamyl-tRNA(Glu)-forming) (MNXR48203_i), EC 1.2.1.70
   H(+) + NADPH + L-glutamyl-tRNA(Glu) <=> (S)-4-amino-5-oxopentanoic acid zwitterion + NADP(+) + tRNA(Glu)  (intracellular)
   Genes: CULC809_RS01625 [CULC809_00315]
   KEGG R04109

5. (S)-4-Amino-5-oxopentanoate 4,5-aminomutase (MNXR2422_i), EC 5.4.3.8
   5-aminolevulinate <=> (S)-4-amino-5-oxopentanoic acid zwitterion  (intracellular)
   Genes: hemL [CULC809_00324]
   KEGG R02272

6. R05812 (MNXR55165_i), EC 1.3.1.54
   H(+) + cobalt-precorrin-6A + NADPH <=> NADP(+) + cobalt-dihydro-precorrin 6  (intracellular)
   Genes: CULC809_RS05555 [CULC809_01083]
   KEGG R05812

7. precorrin-6Y:NADP+ oxidoreductase (MNXR32809_i), EC 1.3.1.54
   H(+) + H(+) + precorrin-6A + NADPH <=> NADP(+) + precorrin-6B  (intracellular)
   Genes: CULC809_RS05555 [CULC809_01083]
   KEGG R05150

8. S-Adenosyl-L-methionine:1-precorrin-6Y C5,15-methyltransferase (C-12-decarboxylating) (MNXR32100_i), EC 2.1.1.132
   2 H(+) + CO(2) + precorrin-8X(7-) + 2 S-adenosyl-L-homocysteine <=> 2 S-adenosyl-L-methionine + precorrin-6B  (intracellular)
   Genes: CULC809_RS05565 [CULC809_01085]
   KEGG R05149

9. coproporphyrinogen-III:S-adenosyl-L-methionine oxidoreductase(decarboxylating) (MNXR1273_i), EC 1.3.99.22
   2 CO(2) + 2 5'-deoxyadenosine + protoporphyrinogen(2-) + 2 L-methionine zwitterion <=> 2 S-adenosyl-L-methionine + coproporphyrinogen III(4-)  (intracellular)
   Genes: hemW [CULC809_01614]
   KEGG R06895

10. S-adenosyl-L-methionine:uroporphyrin-III C-methyltransferase (MNXR32574_i), EC 2.1.1.107
   H(+) + 2 S-adenosyl-L-homocysteine + dihydrosirohydrochlorin <=> 2 S-adenosyl-L-methionine + uroporphyrinogen III(8-)  (intracellular)
   Genes: CULC809_RS01635 [CULC809_00317] or cobA [CULC809_01381]
   KEGG R03194

11. S-adenosyl-L-methionine:cobalt-factor-II C20-methyltransferase (MNXR59918_i), EC 2.1.1.151
   H(+) + S-adenosyl-L-homocysteine + cobalt-factor III <=> S-adenosyl-L-methionine + cobalt-sirohydrochlorin  (intracellular)
   Genes: cobJ [CULC809_01081]
   KEGG R05808

12. R05809 (MNXR30917_i), EC 2.1.1.131
   S-adenosyl-L-homocysteine + cobalt-precorrin 4 <=> S-adenosyl-L-methionine + cobalt-precorrin 3  (intracellular)
   Genes: cobJ [CULC809_01081]
   KEGG R05809

13. cobalt-precorrin-4 methyltransferase (MNXR30918_i), EC 2.1.1.133
   H(+) + S-adenosyl-L-homocysteine + cobalt-precorrin 5 <=> S-adenosyl-L-methionine + cobalt-precorrin 4  (intracellular)
   Genes: cobM [CULC809_01084]
   KEGG R05810

14. S-adenosyl-L-methionine:precorrin-4 C20-methyltransferase (MNXR32098_i), EC 2.1.1.130
   H(+) + precorrin-3A(7-) + S-adenosyl-L-homocysteine <=> S-adenosyl-L-methionine + dihydrosirohydrochlorin  (intracellular)
   Genes: cobJ [CULC809_01081]
   KEGG R03948

15. S-adenosyl-L-methionine:precorrin-3B C17-methyltransferase (MNXR4114_i), EC 2.1.1.131
   2 H(+) + precorrin-4(8-) + S-adenosyl-L-homocysteine <=> precorrin-3B(7-) + S-adenosyl-L-methionine  (intracellular)
   Genes: cobJ [CULC809_01081]
   KEGG R05180

16. S-adenosyl-L-methionine:precorrin-4 C11 methyltransferase (MNXR4113_i), EC 2.1.1.133
   H(+) + precorrin-5(8-) + S-adenosyl-L-homocysteine <=> precorrin-4(8-) + S-adenosyl-L-methionine  (intracellular)
   Genes: cobM [CULC809_01084]
   KEGG R05181

17. R05219 (MNXR4564_i), EC 2.1.1.152
   2 H(+) + precorrin-6A + S-adenosyl-L-homocysteine + acetate <=> precorrin-5(8-) + S-adenosyl-L-methionine + H2O  (intracellular)
   Genes: cobF [CULC809_00673]
   KEGG R05219

18. precorrin-3A,NADH:oxygen oxidoreductase (20-hydroxylating) (MNXR8364_i), EC 1.14.13.83
   H(+) + NADH(2-) + precorrin-3A(7-) + dioxygen <=> precorrin-3B(7-) + H2O + NAD(+)  (intracellular)
   Genes: CULC809_RS05535 [CULC809_01079]
   KEGG R05217

19. Uroporphyrinogen-III carboxy-lyase (MNXR5288_i), EC 4.1.1.37
   4 H(+) + uroporphyrinogen III(8-) <=> 4 CO(2) + coproporphyrinogen III(4-)  (intracellular)
   Genes: hemE [CULC809_00321]
   KEGG R03197

20. Uroporphyrinogen I carboxy-lyase (MNXR5289_i), EC 4.1.1.37
   4 H(+) + uroporphyrinogen I <=> 4 CO(2) + coproporphyrinogen I  (intracellular)
   Genes: hemE [CULC809_00321]
   KEGG R04972

21. Coproporphyrinogen:oxygen oxidoreductase(decarboxylating) (MNXR1272_i), EC 1.3.3.3
   2 H(+) + dioxygen + coproporphyrinogen III(4-) <=> 2 CO(2) + 2 H2O + protoporphyrinogen(2-)  (intracellular)
   Genes: hemW [CULC809_01614]
   KEGG R03220

22. protoporphyrinogen-IX:oxygen oxidoreductase (MNXR56673_i), EC 1.3.3.4
   3 hydrogen peroxide + Protoporphyrin <=> protoporphyrinogen(2-) + 3 dioxygen  (intracellular)
   Genes: CULC809_RS01660 [CULC809_00322]
   KEGG R03222

23. Fe(II):oxygen oxidoreductase (MNXR2250_i), EC 1.16.3.1
   4 H(+) + 4 Fe(2+) + dioxygen <=> 4 Fe(3+) + 2 H2O  (intracellular)
   Genes: CULC809_RS08970 [CULC809_01745]
   KEGG R00078

24. Hemoglobin:oxygen oxidoreductase (alpha-methylene-oxydizing, hydroxylating) (MNXR59514_i), EC 1.14.99.3
   Fe(3+) + 3 H2O + carbon monoxide(1+) + biliverdin(2-) + FAD + globin <=> FADH2 + 3 dioxygen + hemoglobin  (intracellular)
   Genes: CULC809_RS08010 [CULC809_01565]
   KEGG R03683

25. protoporphyrinogen IX:menaquinone oxidoreductase (MNXR61165_i), EC 1.3.5.3
   Protoporphyrin + 3 Menaquinol <=> protoporphyrinogen(2-) + 3 Menaquinone  (intracellular)
   Genes: CULC809_RS01660 [CULC809_00322]
   KEGG R09489

26. Hydroxymethylbilane hydro-lyase(cyclizing) (MNXR5287_i), EC 4.2.1.75
   H2O + uroporphyrinogen III(8-) <=> preuroporphyrinogen(8-)  (intracellular)
   Genes: CULC809_RS01635 [CULC809_00317]
   KEGG R03165

27. porphobilinogen:(4-[2-carboxyethyl]-3-[carboxymethyl]pyrrol-2-yl)methyltransferase (hydrolysing) (MNXR2980_i), EC 2.5.1.61, 4.2.1.24, 4.3.1.8
   H2O + 4 porphobilinogen(1-) <=> 4 NH4(+) + preuroporphyrinogen(8-)  (intracellular)
   Genes: hemC [CULC809_00316]
   KEGG R00084

28. R05222 (MNXR356_i), EC 2.7.7.62
   H(+) + GTP + adenosylcobinamide phosphate(1-) <=> diphosphate(3-) + adenosylcobinamide-GDP  (intracellular)
   Genes: CULC809_RS07845 [CULC809_01532]
   KEGG R05222

29. R05223 (MNXR496_i), EC 2.7.8.26
   H(+) + GMP(3-) + adenosylcobalamin <=> adenosylcobinamide-GDP + alpha-ribazole  (intracellular)
   Genes: CULC809_RS07855 [CULC809_01534]
   KEGG R05223

30. protoheme ferro-lyase (protoporphyrin-forming) (MNXR55401_i), EC 4.99.1.1
   2 H(+) + heme b <=> Fe(2+) + Protoporphyrin  (intracellular)
   Genes: CULC809_RS05805 [CULC809_01132]
   KEGG R00310

31. Magnesium-protoporphyrin IX chelatase (MNXR55730_i), EC 6.6.1.1
   H2O + ATP + Mg(2+) + Protoporphyrin <=> 3 H(+) + ADP + phosphate + Mg-protoporphyrin  (intracellular)
   Genes: CULC809_RS07135 [CULC809_01388]
   KEGG R03877

32. 5-aminolevulinate hydro-lyase (adding 5-aminolevulinate and cyclizing; porphobilinogen-forming) (MNXR4380_i), EC 4.2.1.24
   H(+) + 2 H2O + porphobilinogen(1-) <=> 2 5-aminolevulinate  (intracellular)
   Genes: hemB [CULC809_00318]
   KEGG R00036

33. Precorrin 8X 11,12-methylmutase (MNXR32101_i), EC 5.4.1.2
   H(+) + precorrin-8X(7-) <=> hydrogenobyrinate  (intracellular)
   Genes: CULC809_RS05540 [CULC809_01080]
   KEGG R05177

34. R05224 (MNXR36169_i), EC 6.3.5.9
   2 H2O + 2 ATP + 2 L-glutamine zwitterion + hydrogenobyrinate <=> 2 H(+) + 2 ADP + 2 L-glutamate + 2 phosphate + hydrogenobyrinate a,c-diamide  (intracellular)
   Genes: CULC809_RS07120 [CULC809_01385]
   KEGG R05224

35. cobyrinate:L-glutamine amido-ligase (ADP-forming) (MNXR36227_i), EC 6.3.5.11
   2 H(+) + 2 ADP + 2 L-glutamate + 2 phosphate + cob(II)yrinic acid a,c diamide(4-) <=> cob(II)yrinate(6-) + 2 H2O + 2 ATP + 2 L-glutamine zwitterion  (intracellular)
   Genes: CULC809_RS07120 [CULC809_01385]
   KEGG R05815

36. R05814 (MNXR55166_i), EC 5.4.1.2
   cob(II)yrinate(6-) <=> cobalt-precorrin-8X  (intracellular)
   Genes: CULC809_RS05540 [CULC809_01080]
   KEGG R05814

37. R05225 (MNXR36170_i), EC 6.3.5.10
   4 H(+) + 4 ADP + adenosylcobyrate + 4 L-glutamate + 4 phosphate <=> adenosylcob(III)yrinate a,c-diamide + 4 H2O + 4 ATP + 4 L-glutamine zwitterion  (intracellular)
   Genes: CULC809_RS07160 [CULC809_01393]
   KEGG R05225

38. ATP:cob(I)yrinic acid-a,c-diamide Cobeta-adenosyltransferase (MNXR55175_i), EC 2.5.1.17
   H(+) + ATP + Cob(I)yrinate a,c diamide <=> adenosylcob(III)yrinate a,c-diamide + triphosphate(4-)  (intracellular)
   Genes: cobO [CULC809_01386]
   KEGG R05220

39. ATP:cobinamide Cobeta-adenosyltransferase (MNXR1053_i), EC 2.5.1.17
   H(+) + cob(I)inamide + ATP <=> triphosphate(4-) + adenosylcobinamide  (intracellular)
   Genes: cobO [CULC809_01386]
   KEGG R07268

40. R05221 (MNXR495_i), EC 2.7.1.156
   H(+) + ADP + adenosylcobinamide phosphate(1-) <=> ATP + adenosylcobinamide  (intracellular)
   Genes: CULC809_RS07845 [CULC809_01532]
   KEGG R05221

41. R06558 (MNXR60183_i), EC 2.7.1.156
   H(+) + GTP + adenosylcobinamide <=> H(+) + GDP(2-) + adenosylcobinamide phosphate(1-)  (intracellular)
   Genes: CULC809_RS07845 [CULC809_01532]
   KEGG R06558

42. adenosylcobyric acid:(R)-1-aminopropan-2-yl phosphate ligase (MNXR469_i), EC 6.3.1.10
   H(+) + ADP + adenosylcobinamide phosphate(1-) + phosphate <=> (R)-1-ammoniopropan-2-yl phosphate(1-) + ATP + adenosylcobyrate  (intracellular)
   Genes: cbiB [CULC809_01580]
   KEGG R06529

43. adenosylcobyric acid:(R)-1-aminopropan-2-ol ligase (ADP-forming) (MNXR468_i), EC 6.3.1.10
   H(+) + adenosylcobinamide + ADP + phosphate <=> (2R)-2-hydroxypropylammonium + ATP + adenosylcobyrate  (intracellular)
   Genes: cbiB [CULC809_01580]
   KEGG R07302

44. adenosylcobinamide amidohydrolase (MNXR494_i), EC 3.5.1.90
   H2O + adenosylcobinamide <=> (2R)-2-hydroxypropylammonium + adenosylcobyrate  (intracellular)
   Genes: cbiB [CULC809_01580]
   KEGG R05226

45. hydrogenobyrinic-acid-a,c-diamide:cobalt cobalt-ligase (ADP-forming) (MNXR55153_i), EC 6.6.1.2
   H2O + ATP + Co(2+) + hydrogenobyrinate a,c-diamide <=> 3 H(+) + ADP + phosphate + cob(II)yrinic acid a,c diamide(4-)  (intracellular)
   Genes: cobN [CULC809_01078]
   KEGG R05227

46. Nicotinate-nucleotide:dimethylbenzimidazole phospho-D-ribosyltransferase (MNXR3837_i), EC 2.4.2.21
   H(+) + alpha-ribazole 5'-phosphate(2-) + nicotinate <=> 5,6-dimethylbenzimidazole + nicotinate beta-D-ribonucleotide  (intracellular)
   Genes: cobT [CULC809_01533]
   KEGG R04148